One subsystem of 1018 (emmaatlls/git_repository_emma), a genome-scale metabolic model of an organism or community that the file does not name: 5 reactions and 3 genes.
The model file names no subsystems; reactions are grouped by the subsystem or pathway that their identifiers have in BiGG, VMH, KEGG or MetaCyc, so a group may be only a fragment of its pathway.

reaction | equation | compartment | EC | gene rule | PMID
Beta ureidopropionase | 3-Ureidoisobutyrate + H2O + 2 H+ -> L-3-Amino-isobutanoate + CO2 + Ammonium | cytosol | - | ALHEKM_05568 | -
Urate oxidase | H2O + O2 + Urate -> 5-Hydroxyisourate + Hydrogen peroxide + H+ | cytosol | 1.7.3.3 | ALHEKM_01431 | -
Hydroxyisourate hydrolase | 5-Hydroxyisourate + H2O <-> 5-Hydroxy-2-oxo-4-ureido-2,5-dihydro-1H-imidazole-5-carboxylate | cytosol | 3.5.2.17 | ALHEKM_04678 | -
2 oxo 4 hydroxy 4 carboxy 5 ureidoimidazoline decarboxylase  alltn R producing | 5-Hydroxy-2-oxo-4-ureido-2,5-dihydro-1H-imidazole-5-carboxylate + H+ -> Allantoin + CO2 | cytosol | - | none (spontaneous) | -
Allantoin racemase | Allantoin (alltn__R_c) <-> Allantoin (alltn_c) | cytosol | - | - | -

Subsystem: Alternate Carbon and Nitrogen source, Nucleotide Metabolism